One subsystem of KBase model GCF_000987835.1, a genome-scale metabolic model of Sulfurovum lithotrophicum: 19 reactions and 17 genes.
The model file names no subsystems; reactions are grouped by the subsystem or pathway that their identifiers have in BiGG, VMH, KEGG or MetaCyc, so a group may be only a fragment of its pathway.

1. ATP:shikimate 3-phosphotransferase, EC 2.7.1.71
   ATP + Shikimate ⇌ ADP + H+ + 3-phosphoshikimate  (cytosol)
   Genes: YH65_RS01375

2. Phosphoenolpyruvate:3-phosphoshikimate 5-O-(1-carboxyvinyl)-transferase, EC 2.5.1.19
   Phosphoenolpyruvate + 3-phosphoshikimate ⇌ Phosphate + 5-O--1-Carboxyvinyl-3-phosphoshikimate  (cytosol)
   Genes: YH65_RS08385

3. 5-O-(1-Carboxyvinyl)-3-phosphoshikimate phosphate-lyase (chorismate-forming), EC 4.2.3.5
   5-O--1-Carboxyvinyl-3-phosphoshikimate → Phosphate + Chorismate  (cytosol)
   Genes: YH65_RS00315

4. Chorismate pyruvate-lyase (amino-accepting), EC 4.1.3.27
   L-Glutamine + Chorismate → Pyruvate + L-Glutamate + H+ + Anthranilate  (cytosol)
   Genes: YH65_RS08450 and YH65_RS08870

5. N-(5-Phospho-D-ribosyl)anthranilate:pyrophosphate phosphoribosyl-transferase, EC 2.4.2.18
   Anthranilate + PRPP → PPi + H+ + N-5-phosphoribosyl-anthranilate  (cytosol)
   Genes: YH65_RS07275

6. N-(5-Phospho-beta-D-ribosyl)anthranilate ketol-isomerase, EC 5.3.1.24
   N-5-phosphoribosyl-anthranilate ⇌ 1-(2-carboxyphenylamino)-1-deoxyribulose 5-phosphate  (cytosol)
   Genes: YH65_RS00870

7. 1-(2-Carboxyphenylamino)-1-deoxy-D-ribulose-5-phosphate carboxy-lyase(cyclizing), EC 4.1.1.48
   H+ + 1-(2-carboxyphenylamino)-1-deoxyribulose 5-phosphate → H2O + CO2 + Indoleglycerol phosphate  (cytosol)
   Genes: YH65_RS03485

8. (1S,2R)-1-C-(indol-3-yl)glycerol 3-phosphate D-glyceraldehyde-3-phosphate-lyase, EC 4.1.2.8, 4.2.1.20
   Indoleglycerol phosphate ⇌ Glyceraldehyde3-phosphate + indol  (cytosol)
   Genes: YH65_RS05015 and YH65_RS01710

9. L-serine hydro-lyase (adding indole; L-tryptophan-forming), EC 4.2.1.122, 4.2.1.20
   L-Serine + indol → H2O + L-Tryptophan  (cytosol)
   Genes: YH65_RS05015 and YH65_RS01710

10. chorismate pyruvate-lyase (amino-accepting; anthranilate-forming), EC 4.1.3.27
   NH3 + Chorismate → H2O + Pyruvate + H+ + Anthranilate  (cytosol)
   Genes: YH65_RS08450 and YH65_RS08870

11. Chorismate pyruvatemutase, EC 5.4.99.5
   Chorismate → Prephenate  (cytosol)

12. Prephenate:NAD+ oxidoreductase(decarboxylating), EC 1.3.1.12
   NAD + Prephenate → NADH + CO2 + p-hydroxyphenylpyruvate  (cytosol)
   Genes: YH65_RS02050

13. Prephenate:NADP+ oxidoreductase(decarboxylating), EC 1.3.1.13
   NADP + Prephenate → NADPH + CO2 + p-hydroxyphenylpyruvate  (cytosol)
   Genes: YH65_RS02050

14. prephenate hydro-lyase (decarboxylating; phenylpyruvate-forming), EC 4.2.1.51, 4.2.1.91
   H+ + Prephenate → H2O + CO2 + Phenylpyruvate  (cytosol)
   Genes: YH65_RS01885

15. L-arogenate:2-oxoglutarate aminotransferase, EC 2.6.1.57, 2.6.1.78
   Oxaloacetate + Pretyrosine ⇌ L-Aspartate + Prephenate  (cytosol)
   Genes: YH65_RS01890

16. Shikimate:NADP+ 3-oxidoreductase, EC 1.1.1.25, 1.1.1.282
   NADP + Shikimate ⇌ NADPH + H+ + 3-Dehydroshikimate  (cytosol)
   Genes: YH65_RS08875

17. Phosphoenolpyruvate:D-erythrose-4-phosphate C-(1-carboxyvinyl)transferase (phosphate hydrolysing, 2-carboxy-2-oxoethyl-forming), EC 2.5.1.54, 4.1.2.15
   H2O + Phosphoenolpyruvate + D-Erythrose4-phosphate → Phosphate + DAHP  (cytosol)
   Genes: YH65_RS08890

18. 2-Dehydro-3-deoxy-D-arabino-heptonate 7-phosphate phosphate-lyase (cyclyzing), EC 4.2.3.4
   DAHP → Phosphate + 5-Dehydroquinate  (cytosol)
   Genes: YH65_RS05445

19. 3-Dehydroquinate hydro-lyase, EC 4.2.1.10
   5-Dehydroquinate → H2O + 3-Dehydroshikimate  (cytosol)
   Genes: YH65_RS03980

Genes: YH65_RS05015, YH65_RS01710, YH65_RS01375, YH65_RS02050, YH65_RS05445, YH65_RS08450, YH65_RS08870, YH65_RS08875, YH65_RS01885, YH65_RS00315, YH65_RS01890, YH65_RS00870, YH65_RS07275, YH65_RS08385, YH65_RS03980, YH65_RS08890, YH65_RS03485

Subsystem: Phenylalanine, tyrosine and tryptophan biosynthesis